Ascorbate and aldarate metabolism in Escherichia coli STEC MHI813
Subsystem of AGORA2 Escherichia coli STEC MHI813, a genome-scale metabolic model of Escherichia coli STEC MHI813, version 2.01. It holds 6 reactions and 4 genes.

1. L-ascorbate 6-phosphate lactonase (ASCBPL), EC 3.1.1.-
   L-ascorbate-6-phosphate + H2O => 3-keto-L-gulonate-6-phosphate + H+  (cytosol)
   Genes: BD16_RS01960
   MetaNetX MNXR68413

2. galactarate dehydratase (GALCTD), EC 4.2.1.42
   D-Galactarate => 5-Dehydro-4-deoxy-D-glucarate + H2O  (cytosol)
   Genes: BD16_RS07260
   MetaNetX MNXR2498

3. 5-dehydro-4-deoxyglucarate aldolase (GLCRAL), EC 4.1.2.20
   5-Dehydro-4-deoxy-D-glucarate => 2-Hydroxy-3-oxopropanoate + Pyruvate  (cytosol)
   Genes: BD16_RS07270
   MetaNetX MNXR2674

4. 2-dehydro-3-deoxyglucarate aldolase (EC 4.1.2.20) (2DH3DGLCA)
   2-Hydroxy-3-oxopropanoate + Pyruvate <=> 2-Dehydro-3-deoxy-D-glucarate  (cytosol)
   Genes: BD16_RS07270
   MetaNetX MNXR6097

5. glucarate dehydratase (GLCRD), EC 4.2.1.40
   D-glucarate(2-) => 5-Dehydro-4-deoxy-D-glucarate + H2O  (cytosol)
   Genes: BD16_RS09400
   MetaNetX MNXR2675

6. D-glucarate hydro-lyase (GLCRHL), EC 4.2.1.40
   D-glucarate(2-) => 2-Dehydro-3-deoxy-D-glucarate + H2O  (cytosol)
   Genes: BD16_RS09400
   MetaNetX MNXR17798

Genes: BD16_RS07270, BD16_RS01960, BD16_RS07260, BD16_RS09400